Triacylglycerol Degradation TG(18:1(11Z)/18:1(11Z)/22:0) (SMP0012946, PW013809)

Organism: Arabidopsis thaliana
Category: Metabolite Pathway / Metabolic

Reactions:
1. Water + TG(18:1(11Z)/18:1(11Z)/22:0) => Hydrogen Ion + Behenic acid + DG(18:1(11Z)/18:1(11Z)/0:0); catalyst: triacylglycerol lipase (SDP1); EC 3.1.1.3
2. Water + DG(18:1(11Z)/18:1(11Z)/0:0) => Hydrogen Ion + MG(0:0/18:1(11Z)/0:0) + cis-Vaccenic acid; catalyst: diglyceride lipase (?); EC 3.1.1.34/3.1.1.79
3. MG(0:0/18:1(11Z)/0:0) => MG(18:1(11Z)/0:0/0:0); spontaneous
4. Water + MG(18:1(11Z)/0:0/0:0) => Glycerol + Hydrogen Ion + cis-Vaccenic acid; catalyst: acylhydrolase (DSEL); EC 3.1.1.23
5. Glycerol + Adenosine triphosphate <=> Adenosine diphosphate + Hydrogen Ion + Glycerol 3-phosphate; catalyst: glycerol kinase (NHO1); EC 2.7.1.30
6. Transport: Glycerol 3-phosphate [Cytosol] => Glycerol 3-phosphate [Mitochondrial Inner Membrane]; transporter: glycerol 3-phosphate transporter (?)
7. Glycerol 3-phosphate + an electron-transfer quinone => Glycerone phosphate + electron-transfer quinol; catalyst: glycerol-3-phosphate dehydrogenase (SDP6); EC 1.1.5.3

Linked pathways:
diacylglycerol and triacylglycerol biosynthesis via TG(18:1(11Z)/18:1(11Z)/22:0)

Proteins:
glycerol kinase (NHO1, Q9M8L4); acylhydrolase (DSEL, O49523); glycerol 3-phosphate transporter (?, Z0Z000); glycerol-3-phosphate dehydrogenase (SDP6, Q9SS48); diglyceride lipase (?, Z0Z000); triacylglycerol lipase (SDP1, Q9LZA6)

Metabolites:
Adenosine diphosphate; Adenosine triphosphate; Behenic acid; DG(18:1(11Z)/18:1(11Z)/0:0); Glycerol; Glycerol 3-phosphate; Glycerone phosphate; Hydrogen Ion; MG(0:0/18:1(11Z)/0:0); MG(18:1(11Z)/0:0/0:0); TG(18:1(11Z)/18:1(11Z)/22:0); Water; an electron-transfer quinone; cis-Vaccenic acid; electron-transfer quinol

Summary:
In higher plants, the primary seed storage reserve is triacylglycerol rather than carbohydrates. Thus, triacylglycerol degradation is an important pathway from which plants obtain energy for growth. First, triacylglycerol lipase, an enzyme localized to the oil body (storage vacuole) membrane, catalyzes the conversion of a triglyceride into a 1,2-diglyceride. Second, the predicted enzyme diglyceride lipase (coloured orange in the image) is theorized to catalyze the conversion of a 1,2-diglyceride iinto a 2-acylglycerol. Third, a 2-acylglycerol is spontaneously converted into a 1-monoglyceride. Fourth, acylhydrolase catalyzes the conversion of a 1-monoglyceride into glycerol. Fifth, glycerol kinase catalyzes the conversion of glycerol into glycerol 3-phosphate. Sixth, glycerol-3-phosphate dehydrogenase (coloured dark green in the image), localized to the mitochondrial inner membrane, catalyzes the conversion of glycerol 3-phosphate into glycerone phosphate.

References:
PMID 22303259, PMID 21477884, PMID 14756771, PMID 12586344, PMID 11130712, PMID 27862469, PMID 11130713